KBase model GCF_000193395.1: Inorganic Ion Transport and Metabolism
Organism: Prevotella denticola F0289
5 reactions and 3 genes.
The model file names no subsystems; reactions are grouped by the subsystem or pathway that their identifiers have in BiGG, VMH, KEGG or MetaCyc, so a group may be only a fragment of its pathway.

1. Cadmium-translocating P-type ATPase (rxn05516_c0), EC 3.6.3.3, 3.6.3.46, 3.A.3.-.-
   H2O [cytosol] + ATP [cytosol] + Cd2+ [cytosol] → ADP [cytosol] + Phosphate [cytosol] + H+ [cytosol] + Cd2+ [extracellular space]
   Genes: HMPREF9137_RS07705 and HMPREF9137_RS01910

2. iron (II) transport via ABC system (rxn05555_c0)
   H2O [cytosol] + ATP [cytosol] + Fe2+ [extracellular space] → ADP [cytosol] + Phosphate [cytosol] + H+ [cytosol] + Fe2+ [cytosol]
   Genes: HMPREF9137_RS09445

3. ATP phosphohydrolase (ferric-ion-transporting) (rxn05195_c0), EC 3.6.3.30, 7.2.2.e
   H2O [cytosol] + ATP [cytosol] + fe3 [extracellular space] → ADP [cytosol] + Phosphate [cytosol] + H+ [cytosol] + fe3 [cytosol]

4. Mercury (Hg+2) ABC transporter (rxn10343_c0)
   H2O [cytosol] + ATP [cytosol] + Hg2+ [cytosol] → ADP [cytosol] + Phosphate [cytosol] + H+ [cytosol] + Hg2+ [extracellular space]
   Genes: HMPREF9137_RS07705 and HMPREF9137_RS01910

5. Hydrogen sulfide oxidation (rxn08688_c0)
   Sulfate + H+ → 2 O2 + H2S  (cytosol)